One subsystem of 2104.464 (emmamglass/Bacterial_Pathogens_GENRE_Database), a genome-scale metabolic model of Mycoplasmoides pneumoniae: 6 reactions and 5 genes.
The model file names no subsystems; reactions are grouped by the subsystem or pathway that their identifiers have in BiGG, VMH, KEGG or MetaCyc, so a group may be only a fragment of its pathway.
Gene identifiers with a prefix, such as mpn:MPN637, appear to be sequence matches in KEGG and can belong to other species.

1. CTP:phosphatidate cytidyltransferase, EC 2.7.7.41
   CTP + 1,2-diacyl-sn-glycerol 3-phosphate ⇌ CDP-diacylglycerol + PPi  (cytosol)
   Genes: mpn:MPN637

2. CDPdiacylglycerol:sn-glycerol-3-phosphate 3-phosphatidyltransferase, EC 2.7.8.5
   Glycerol-3-phosphate + CDP-diacylglycerol ⇌ Phosphatidylglycerophosphate + CMP + H+  (cytosol)
   Genes: mpb:C985_0251

3. Glycerophosphodiester phosphodiesterase (Glycerophosphoethanolamine), EC 3.1.4.2, 3.1.4.46
   Glycerophosphoethanolamine + H2O → Aminoethanol + H+ + Glycerol-3-phosphate  (cytosol)
   Genes: mpn:MPN566 or mpn:MPN420

4. RXN-6841, EC 1.1.5.3, 1.1.99.5
   FAD + Glycerol-3-phosphate ⇌ Glycerone-phosphate + FADH2  (cytosol)
   Genes: mpb:C985_0051

5. Sn-Glycero-3-Phosphocholine Glycerophosphohydrolase, EC 3.1.4.2, 3.1.4.46
   Glycerophosphocholine + H2O → Choline + H+ + Glycerol-3-phosphate  (cytosol)
   Genes: mpn:MPN566 or mpn:MPN420

6. 2,3-bis-(O-phytanyl)-sn-glycerol 1-phosphate:acceptor oxidoreductase, EC 1.3.99.34
   A + (2S)-2,3-bis{[(3R,7R,11R)-3,7,11,15-tetramethylhexadecyl]oxy}propyl phosphate ⇌ 2,3-Bis-O-(geranylgeranyl)glycerol 1-phosphate + AH2  (cytosol)

Genes: mpb:C985_0051, mpn:MPN637, mpn:MPN566, mpn:MPN420, mpb:C985_0251

Subsystem: Glycerophospholipid metabolism